SRR9222089.asm1 (Gibbons-Lab/2021_microbiome_course_data): Lipid Metabolism
Organism: an organism or community that the file does not name
12 reactions and 7 genes.
The model file names no subsystems; reactions are grouped by the subsystem or pathway that their identifiers have in BiGG, VMH, KEGG or MetaCyc, so a group may be only a fragment of its pathway.

reaction | equation | compartment | EC | gene rule | PMID
3-Methyl-2-oxopentanoate:lipoamide oxidoreductase(decarboxylating and acceptor-2-methylpropanoylating) | (S)-3-Methyl-2-oxopentanoate + H+ + Lipoamide → S-(2-Methylbutanoyl)-dihydrolipoamide + CO2 | cytosol | 1.2.4.4 | k141_349_110 | -
S-2-methylbutanoyl-CoA enzyme N6-dihydrolipoyllysine | S-(2-Methylbutanoyl)-dihydrolipoamide + Coenzyme A ⇌ 2-Methylbutanoyl-CoA + Dihydrolipoamide | cytosol | - | k141_349_109 | -
2-methylpropanoyl-CoA enzyme N6-dihydrolipoyllysine | Dihydrolipoamide + Isobutyryl-CoA ⇌ S-(2-Methylpropanoyl)-dihydrolipoamide + Coenzyme A + H+ | cytosol | - | k141_349_109 | -
Alkaline phosphatase | Dihydroxyacetone phosphate + H2O → Dihydroxyacetone + Phosphate | cytosol | - | k141_589_252 | -
BKDA2 | 3-Methyl-2-oxobutanoate + Lipoamide → S-(2-Methylpropanoyl)-dihydrolipoamide + CO2 | cytosol | - | k141_349_110 | -
Glycerate kinase | ATP + (R)-Glycerate → 3-Phospho-D-glycerate + ADP + H+ | cytosol | - | k141_433_67 | -
Glycerophosphodiester phosphodiesterase (Glycerophosphocholine) | Sn-Glycero-3-phosphocholine + H2O → Choline + Glycerol 3-phosphate + H+ | extracellular space | - | k141_567_41 | -
Glycerophosphodiester phosphodiesterase (Glycerophosphoethanolamine) | Glycerophosphoglycerol + H2O → Glycerol 3-phosphate + Glycerol + H+ | extracellular space | - | k141_567_41 | -
Glycerophosphodiester phosphodiesterase (Glycerophosphoserine) | Glycerophosphoserine + H2O → Glycerol 3-phosphate + H+ + L-Serine | extracellular space | - | k141_567_41 | -
Glycerophosphodiester phosphodiesterase (Glycerophosphoglycerol) | Glycerophosphoglycerol [extracellular space] + H2O [cytosol] → Glycerol 3-phosphate [cytosol] + Glycerol [cytosol] + H+ [cytosol] | several | - | k141_567_41 | -
Glycerol kinase (reversible) | ATP + Glycerol → ADP + Glycerol 3-phosphate + H+ | cytosol | - | k141_556_21 | -
NAD diphosphatase, peroxisomal | H2O + Nicotinamide adenine dinucleotide ⇌ AMP + NMN + 2 H+ | cytosol | - | k141_349_39 | -